One subsystem of PlantCoreMetabolism v1.3.0 (Toepfer-Lab/Metabolic_Plasticity_C4), a genome-scale metabolic model of an organism or community that the file does not name: 4 reactions.

reaction | equation | compartment | EC | gene rule | PMID
F16ALDOLASE-RXN:Fructose-bisphosphate aldolase | FRUCTOSE-16-DIPHOSPHATE <=> Glyceraldehyde3-phosphate + DIHYDROXY-ACETONE-PHOSPHATE | plastid | 4.1.2.13 | - | -
F16ALDOLASE-RXN:Fructose-bisphosphate aldolase | FRUCTOSE-16-DIPHOSPHATE <=> DIHYDROXY-ACETONE-PHOSPHATE + Glyceraldehyde3-phosphate | cytoplasm | 4.1.2.13 | - | -
PHOSGLYPHOS-RXN:Phosphoglycerate kinase | 0.1 H+ + 3-Phosphoglycerate + ATP <=> 1,3-Bisphospho-D-glycerate + ADP | plastid | 2.7.2.3 | - | -
PHOSGLYPHOS-RXN:Phosphoglycerate kinase | 0.15 H+ + 3-Phosphoglycerate + ATP <=> 1,3-Bisphospho-D-glycerate + ADP | cytoplasm | 2.7.2.3 | - | -

Subsystem: glycolysisI, gluconeogenesis, glycolysisIV(plantcytosol), formaldehydeassimilationIII(dihydroxyacetonecycle), Calvin-Benson-Basshamcycle